One subsystem of Path2Models BMID000000141623, a genome-scale metabolic model of Halorubrum lacusprofundi (strain ATCC 49239 / DSM 5036 / JCM 8891 / ACAM 34): 4 reactions and 3 genes.
The model assigns no subsystems; reactions are grouped by the KEGG pathway of their KEGG reaction, so a group may be only a fragment of its pathway. Arrows are two-way because the pipeline did not curate directions.

- H(+) + AMP + Holo-[carboxylase] <=> biotinyl-5'-AMP + Apo-[carboxylase] in the intracellular. Biotinyl-5'-AMP:apo-[carboxylase] ligase (AMP-forming) (EC 6.3.4.10, 6.3.4.11, 6.3.4.15, 6.3.4.9), encoded by HLAC_RS07265 [Hlac_1468].
- H(+) + ATP + biotin <=> diphosphate(3-) + biotinyl-5'-AMP in the intracellular. biotin:CoA ligase (AMP-forming) (EC 6.2.1.11, 6.3.4.10, 6.3.4.11, 6.3.4.15, 6.3.4.9), encoded by HLAC_RS07265 [Hlac_1468].
- H(+) + NADPH + 3-Ketoglutaryl-[acp] methyl ester <=> NADP(+) + 3-Hydroxyglutaryl-[acp] methyl ester in the intracellular. 3-hydroxyglutaryl-[acp]-methyl-ester:NADP+ oxidoreductase (EC 1.1.1.100), encoded by HLAC_RS05410 [Hlac_1094] or HLAC_RS12820 [Hlac_2582].
- H(+) + NADPH + 3-Ketopimeloyl-[acp] methyl ester <=> NADP(+) + 3-Hydroxypimeloyl-[acp] methyl ester in the intracellular. 3-hydroxypimeloyl-[acp]-methyl-ester:NADP+ oxidoreductase (EC 1.1.1.100), encoded by HLAC_RS05410 [Hlac_1094] or HLAC_RS12820 [Hlac_2582].

Genes: HLAC_RS07265, HLAC_RS05410, HLAC_RS12820

Subsystem: Biotin metabolism